A KEGG organism pathway
Organism: Clostridium beijerinckii ATCC 35702 (Prokaryotes > Bacteria > Clostridia > Clostridium)
Derived from the reference map by orthology, which does not show that the pathway is active here.

## Genes
* Cbs_4269: flagellar hook-basal body complex subunit FliE [K02408]
* fliF (Cbs_4268): flagellar MS-ring protein [K02409]
* fliG (Cbs_4267): flagellar motor switch protein G [K02410]
* Cbs_4266: flagellar biosynthesis/type III secretory pathway -like protein [K02411]
* Cbs_4265: flagellar protein export ATPase FliI [K02412; EC 7.4.2.8]
* Cbs_4264: flagellar export protein FliJ [K02413]
* Cbs_4263: flagellar hook-length control protein [K02414]
* Cbs_4258: flagellar basal body-associated protein FliL [K02415]
* Cbs_4303: flagellar motor switch protein FliM [K02416]
* Cbs_4302: flagellar motor switch protein [K02417]
* Cbs_4257: putative flagellar formation protein [K02418]
* Cbs_4256: flagellar biosynthetic protein FliP [K02419]
* Cbs_4255: export protein FliQ [K02420]
* flhA (Cbs_4253): flagellar biosynthesis protein FlhA [K02400]
* Cbs_4254: bifunctional flagellar biosynthesis protein FliR/FlhB [K13820]
* flgB (Cbs_4271): flagellar basal body rod protein FlgB [K02387]
* flgC (Cbs_4270): flagellar basal body rod protein FlgC [K02388]
* Cbs_4262: flagellar hook capping protein [K02389]
* Cbs_4260: hypothetical protein [K02390]
* flgG2 (Cbs_4247): flagellar basal body rod protein FlgG [K02391]
* flgG1 (Cbs_4246): flagellar basal body rod protein FlgG [K02392]
* Cbs_4298: flagellar hook-associated protein FlgK [K02396]
* Cbs_4297: flagellar hook-associated protein 3 [K02397]
* Cbs_4274: flagellin domain-containing protein [K02406]
* Cbs_4289: flagellin domain-containing protein [K02406]
* Cbs_4291: flagellar hook-associated 2 domain-containing protein [K02407]
* Cbs_4292: flagellar protein FliS [K02422]
* Cbs_4290: hypothetical protein [K02423]
* Cbs_1594: MotA/TolQ/ExbB proton channel [K02556]
* Cbs_4273: MotA/TolQ/ExbB proton channel [K02556]
* Cbs_4831: flagellar motor protein MotA [K02556]
* Cbs_1593: OmpA/MotB domain-containing protein [K02557]
* Cbs_4272: OmpA/MotB domain-containing protein [K02557]
* Cbs_4830: OmpA/MotB domain-containing protein [K02557]
* Cbs_4300: anti-sigma-28 factor, FlgM [K02398]
* Cbs_0853: RNA polymerase sigma factor RpoD [K03086]
* Cbs_4990: RNA polymerase, sigma 32 subunit, RpoH [K03086]
* Cbs_0595: RNA polymerase factor sigma-54 [K03092]
* Cbs_4249: RNA polymerase, sigma 28 subunit, FliA/WhiG [K02405]

This pathway is Flagellar assembly - Clostridium beijerinckii ATCC 35702.
KEGG pathway cbz02040
Class: Cellular Processes > Cell motility
